KBase model GCF_000981765.1: Aminobenzoate degradation
Organism: Kangiella geojedonensis
3 reactions and 4 genes.
The model file names no subsystems; reactions are grouped by the subsystem or pathway that their identifiers have in BiGG, VMH, KEGG or MetaCyc, so a group may be only a fragment of its pathway.

reaction | equation | compartment | EC | gene rule | PMID
Acylamide aminohydrolase | H2O + Benzamide => NH3 + Benzoate | cytosol | 3.5.1.4 | TQ33_RS08820 | -
4-Nitrophenyl phosphate phosphohydrolase | H2O + 4-Nitrophenyl phosphate => Phosphate + PNP | cytosol | 3.1.3.1, 3.1.3.2, 3.1.3.41 | TQ33_RS06465 and TQ33_RS06470 and TQ33_RS09280 | -
(S)-2-Hydroxy-2-(4-hydroxyphenyl)acetate:oxygen 1-oxidoreductase | CO2 + H2O2 + p-Hydroxybenzaldehyde => O2 + H+ + (S)-4-Hydroxymandelate | cytosol | 1.1.3.19 | - | -

Genes: TQ33_RS08820, TQ33_RS06465, TQ33_RS06470, TQ33_RS09280